A KEGG organism pathway
Organism: Rickettsia prowazekii Rp22 (Prokaryotes > Bacteria > Alphaproteobacteria > Rickettsia)
Genes are placed on KEGG's reference pathway by orthology. The organism may not use every step.

[Interactions and regulation (reference wiring, genes placed by orthology)]
* Potassium cation is linked to envZ (relation type not given).
* envZ activates ompR by phosphorylation.
* Nitrogen is linked to ntrY (relation type not given).
* ntrY activates ntrX by phosphorylation.
* barA activates rpr22_CDS231 [pleD] by phosphorylation.
* rpr22_CDS231 [pleD] is linked to 3',5'-Cyclic diGMP (relation type not given).

[Genes]
* envZ (rpr22_CDS416): Osmolarity sensor protein EnvZ [K07638; EC 2.7.13.3]
* ompR (rpr22_CDS417): PetR [K07659]
* htrA (rpr22_CDS118): Periplasmic serine protease [K04771; EC 3.4.21.107]
* coxW (rpr22_CDS251): Cytochrome c oxidase assembly protein [K02259; EC 1.17.99.9]
* dnaA (rpr22_CDS577): Chromosomal replication initiator protein DnaA [K02313]
* glnA (rpr22_CDS480): Glutamine synthetase [K01915; EC 6.3.1.2]
* ntrY (rpr22_CDS592): Nitrogen regulation protein NtrY [K13598; EC 2.7.13.3]
* ntrX (rpr22_CDS540): Nitrogen assimilation regulatory protein NtrX [K13599]
* paaJ (rpr22_CDS717): Acetyl-CoA acetyltransferase [K00626; EC 2.3.1.9]
* barA (rpr22_CDS224): Histidine kinase sensor protein [K07716; EC 2.7.13.3]
* rpr22_CDS231: Regulatory components of sensory transduction system [K02488; EC 2.7.7.65]
* czcR (rpr22_CDS069): Transcriptional activator protein CzcR [K13584]
* petA (rpr22_CDS265): Ubiquinol-cytochrome c reductase, iron-sulfur subunit [K00411; EC 7.1.1.8]
* petB (rpr22_CDS266): Cytochrome b [K00412]
* fbcH (rpr22_CDS267): Cytochrome c1, heme protein precursor [K00413]
* cycM (rpr22_CDS247): Cytochrome c [K08738]
* cydA (rpr22_CDS211): Cytochrome d ubiquinoloxidase subunit I [K00425; EC 7.1.1.7]
* cydB (rpr22_CDS212): Cytochrome d ubiquinoloxidase subunit II [K00426; EC 7.1.1.7]
* tolC (rpr22_CDS219): Type I secretion outer membrane protein TolC [K12340]
* rffE (rpr22_CDS327): UDP-N-acetylglucosamine2-epimerase [K01791; EC 5.1.3.14]

The pathway described above: Two-component system - Rickettsia prowazekii Rp22
KEGG pathway rpq02020
Class: Environmental Information Processing > Signal transduction
